Benzoate degradation in Lactobacillus jensenii
Subsystem of Lactobacillus jensenii MD IIE-70(2) (Tjmoutinho/Lactobacillus), a genome-scale metabolic model of Lactobacillus jensenii. It holds 3 reactions and 2 genes.
The model file names no subsystems; reactions are grouped by the subsystem or pathway that their identifiers have in BiGG, VMH, KEGG or MetaCyc, so a group may be only a fragment of its pathway.

1. (S)-3-Hydroxybutanoyl-CoA:NADP+ oxidoreductase (rxn01452_c), EC 1.1.1.157
   NADP + (S)-3-Hydroxybutyryl-CoA <-> NADPH + H+ + Acetoacetyl-CoA  (cytosol)
   Genes: 1381119_._3_._peg_._499 or 1381119_._3_._peg_._499

2. 4-Carboxymuconolactone carboxy-lyase (rxn02483_c), EC 4.1.1.44
   H+ + 4-Carboxymuconolactone -> CO2 + 3-oxoadipate-enol-lactone  (cytosol)
   Genes: 1381119_._3_._peg_._1539

3. 4-hydroxybenzoate,NADH:oxygen oxidoreductase (1-hydroxylating, decarboxylating) (rxn00961_c), EC 1.14.13.64
   H2O + NAD + CO2 + Quinol -> NADH + O2 + 2 H+ + 4-Hydroxybenzoate  (cytosol)

Genes: 1381119_._3_._peg_._499, 1381119_._3_._peg_._1539